Geraniol degradation in Fructilactobacillus fructivorans
Subsystem of Lactobacillus fructivorans KCTC 3543 (Tjmoutinho/Lactobacillus), a genome-scale metabolic model of Fructilactobacillus fructivorans. It holds 4 reactions and 2 genes.
The model file names no subsystems; reactions are grouped by the subsystem or pathway that their identifiers have in BiGG, VMH, KEGG or MetaCyc, so a group may be only a fragment of its pathway.

1. rxn07875, EC 1.2.1.-, 1.2.1.86
   H2O + NAD + Geranial <=> NADH + 2 H+ + Geranic acid  (cytosol)
   Genes: 941770_._3_._peg_._1085

2. rxn07876, EC 1.2.1.-
   H2O + NAD + (R)-(+)-Citronellal <=> NADH + 2 H+ + Citronellate  (cytosol)
   Genes: 941770_._3_._peg_._1085

3. rxn07885, EC 1.2.1.-
   H2O + NAD + (S)-(-)-Citronellal <=> NADH + 2 H+ + Citronellate  (cytosol)
   Genes: 941770_._3_._peg_._1085

4. 3-hydroxy-5-methylhex-4-enoyl-CoA:NAD+ oxidoreductase, EC 1.1.1.35
   NAD + 3-Hydroxy-5-methylhex-4-enoyl-CoA <=> NADH + H+ + 5-Methyl-3-oxo-4-hexenoyl-CoA  (cytosol)
   Genes: 941770_._3_._peg_._524